Citrate cycle (TCA cycle) - Stenotrophomonas sp. SBJS02
KEGG pathway stej00020
Organism: Stenotrophomonas sp. SBJS02 (Prokaryotes > Bacteria > other Gammaproteobacteria > Stenotrophomonas)
Projected from a reference pathway through KEGG orthologs, so not all of it need apply to this organism.
Class: Metabolism > Carbohydrate metabolism

The citrate cycle (TCA cycle, Krebs cycle) is an important aerobic pathway for the final steps of the oxidation of carbohydrates and fatty acids. The cycle starts with acetyl-CoA, the activated form of acetate, derived from glycolysis and pyruvate oxidation for carbohydrates and from beta oxidation of fatty acids. The two-carbon acetyl group in acetyl-CoA is transferred to the four-carbon compound of oxaloacetate to form the six-carbon compound of citrate. In a series of reactions two carbons in citrate are oxidized to CO2 and the reaction pathway supplies NADH for use in the oxidative phosphorylation and other metabolic processes. The pathway also supplies important precursor metabolites including 2-oxoglutarate. At the end of the cycle the remaining four-carbon part is transformed back to oxaloacetate. According to the genome sequence data, many organisms seem to lack genes for the full cycle, but contain genes for specific segments.

## Citrate cycle (TCA cycle, Krebs cycle) (module M00009, complete in this genome)
(1) Acetyl-CoA + Oxaloacetate <=> Citrate. Citrate + CoA <=> Acetyl-CoA + H2O + Oxaloacetate (R00351, EC 2.3.3.1, 2.3.3.5). Catalysed by citrate synthase: FQS62_018005; 2-methylcitrate synthase: prpC (FQS62_016780).
(2) Citrate <=> Isocitrate. Citrate <=> cis-Aconitate + H2O (R01325, EC 4.2.1.3). Catalysed by aconitate hydratase 2 / 2-methylisocitrate dehydratase: acnB (FQS62_010350); aconitate hydratase A / 2-methylisocitrate dehydratase: acnA (FQS62_010335). Then: Isocitrate <=> cis-Aconitate + H2O (R01900, EC 4.2.1.3). Catalysed by aconitate hydratase 2 / 2-methylisocitrate dehydratase: acnB; aconitate hydratase A / 2-methylisocitrate dehydratase: acnA. Alternatively: Citrate <=> Isocitrate (R01324, EC 4.2.1.3). Catalysed by aconitate hydratase 2 / 2-methylisocitrate dehydratase: acnB; aconitate hydratase A / 2-methylisocitrate dehydratase: acnA.
(3) Isocitrate => 2-Oxoglutarate. Isocitrate + NADP+ <=> Oxalosuccinate + NADPH + H+ (R01899, EC 1.1.1.42). Catalysed by isocitrate dehydrogenase: FQS62_020160. Then: Oxalosuccinate <=> 2-Oxoglutarate + CO2 (R00268, EC 1.1.1.42). Catalysed by isocitrate dehydrogenase: FQS62_020160. Alternatively: Isocitrate + NADP+ <=> 2-Oxoglutarate + CO2 + NADPH + H+ (R00267, EC 1.1.1.42). Catalysed by isocitrate dehydrogenase: FQS62_020160. Alternatively: Isocitrate + NAD+ <=> 2-Oxoglutarate + CO2 + NADH + H+ (R00709, EC 1.1.1.41). Catalysed by isocitrate dehydrogenase (NAD+): FQS62_004405.
(4) 2-Oxoglutarate + Enzyme N6-(lipoyl)lysine => [Dihydrolipoyllysine-residue succinyltransferase] S-succinyldihydrolipoyllysine. 2-Oxoglutarate + Thiamin diphosphate <=> 3-Carboxy-1-hydroxypropyl-ThPP + CO2 (R00621, EC 1.2.4.2). Catalysed by 2-oxoglutarate dehydrogenase E1 component: FQS62_014760. Then: 3-Carboxy-1-hydroxypropyl-ThPP + Enzyme N6-(lipoyl)lysine <=> [Dihydrolipoyllysine-residue succinyltransferase] S-succinyldihydrolipoyllysine + Thiamin diphosphate (R03316, EC 1.2.4.2). Catalysed by 2-oxoglutarate dehydrogenase E1 component: FQS62_014760. Alternatively: 2-Oxoglutarate + Enzyme N6-(lipoyl)lysine <=> [Dihydrolipoyllysine-residue succinyltransferase] S-succinyldihydrolipoyllysine + CO2 (R01700, EC 1.2.4.2). Catalysed by 2-oxoglutarate dehydrogenase E1 component: FQS62_014760.
(5) [Dihydrolipoyllysine-residue succinyltransferase] S-succinyldihydrolipoyllysine <=> Succinyl-CoA + Enzyme N6-(dihydrolipoyl)lysine. Succinyl-CoA + Enzyme N6-(dihydrolipoyl)lysine <=> CoA + [Dihydrolipoyllysine-residue succinyltransferase] S-succinyldihydrolipoyllysine (R02570, EC 2.3.1.61). Catalysed by 2-oxoglutarate dehydrogenase E2 component (dihydrolipoamide succinyltransferase): sucB (FQS62_014765).
(6) Enzyme N6-(dihydrolipoyl)lysine <=> Enzyme N6-(lipoyl)lysine. Enzyme N6-(dihydrolipoyl)lysine + NAD+ <=> Enzyme N6-(lipoyl)lysine + NADH + H+ (R07618, EC 1.8.1.4). Catalysed by dihydrolipoyl dehydrogenase: lpdA (FQS62_014770), lpdA (FQS62_019420).
(7) Succinyl-CoA <=> Succinate. ATP + Succinate + CoA <=> ADP + Orthophosphate + Succinyl-CoA (R00405, EC 6.2.1.5). Catalysed by succinyl-CoA synthetase alpha subunit: sucD (FQS62_017600); succinyl-CoA synthetase beta subunit: sucC (FQS62_017605). Alternatively: Succinyl-CoA + Acetate <=> Acetyl-CoA + Succinate (R10343, EC 2.8.3.18). Catalysed by succinyl-CoA:acetate CoA-transferase: FQS62_001995.
(8) Succinate <=> Fumarate. Quinone + Succinate <=> Hydroquinone + Fumarate (R02164, EC 1.3.5.1). Catalysed by succinate dehydrogenase flavoprotein subunit: sdhA (FQS62_008680); succinate dehydrogenase iron-sulfur subunit: FQS62_008685; succinate dehydrogenase cytochrome b subunit: sdhC (FQS62_008670); succinate dehydrogenase membrane anchor subunit: sdhD (FQS62_008675).
(9) Fumarate <=> (S)-Malate. (S)-Malate <=> Fumarate + H2O (R01082, EC 4.2.1.2). Catalysed by fumarate hydratase, class I: FQS62_014890; fumarate hydratase, class II: FQS62_014740.
(10) (S)-Malate => Oxaloacetate. (S)-Malate + NAD+ <=> Oxaloacetate + NADH + H+ (R00342, EC 1.1.1.37). Catalysed by malate dehydrogenase: FQS62_004210. Alternatively: (S)-Malate + Quinone <=> Oxaloacetate + Hydroquinone (R00361, EC 1.1.5.4). Catalysed by malate dehydrogenase (quinone): mqo (FQS62_005800).

## Pyruvate oxidation, pyruvate => acetyl-CoA (module M00307, complete in this genome)
(1) Pyruvate + Thiamin diphosphate => 2-(alpha-Hydroxyethyl)thiamine diphosphate. Pyruvate + Thiamin diphosphate <=> 2-(alpha-Hydroxyethyl)thiamine diphosphate + CO2 (R00014, EC 1.2.4.1). Catalysed by pyruvate dehydrogenase E1 component: aceE (FQS62_002065), aceE (FQS62_008415).
(2) 2-(alpha-Hydroxyethyl)thiamine diphosphate + Enzyme N6-(lipoyl)lysine <=> [Dihydrolipoyllysine-residue acetyltransferase] S-acetyldihydrolipoyllysine + Thiamin diphosphate (R03270, EC 1.2.4.1). Catalysed by pyruvate dehydrogenase E1 component: aceE.
(3) [Dihydrolipoyllysine-residue acetyltransferase] S-acetyldihydrolipoyllysine <=> Acetyl-CoA + Enzyme N6-(dihydrolipoyl)lysine. Acetyl-CoA + Enzyme N6-(dihydrolipoyl)lysine <=> CoA + [Dihydrolipoyllysine-residue acetyltransferase] S-acetyldihydrolipoyllysine (R02569, EC 2.3.1.12). Catalysed by pyruvate dehydrogenase E2 component (dihydrolipoyllysine-residue acetyltransferase): aceF (FQS62_019425).
- Alternative to steps 1-3: Pyruvate => Acetyl-CoA. Pyruvate + CoA + NAD+ <=> Acetyl-CoA + CO2 + NADH + H+ (R00209, EC 1.2.1.104). Catalysed by pyruvate dehydrogenase E1 component: aceE; dihydrolipoyl dehydrogenase: lpdA; pyruvate dehydrogenase E2 component (dihydrolipoyllysine-residue acetyltransferase): aceF.
(4) Enzyme N6-(dihydrolipoyl)lysine <=> Enzyme N6-(lipoyl)lysine. Reaction R07618 (lpdA), as in step 6 of module M00009.

## Modules complete in this genome
- Citrate cycle, first carbon oxidation, oxaloacetate => 2-oxoglutarate (M00010)
- Citrate cycle, second carbon oxidation, 2-oxoglutarate => oxaloacetate (M00011)
- Citrate cycle (TCA cycle, Krebs cycle) (M00009)
- Pyruvate oxidation, pyruvate => acetyl-CoA (M00307)
- Methylcitrate cycle (M00982)
